v4.1.2 (Halion1/dFBA-Y.lipo): Purine metabolism
Organism: Yarrowia lipolytica
85 reactions and 52 genes.

1. 3',5'-cyclic-nucleotide phosphodiesterase (y000034), EC 3.1.4.53
   3',5'-cyclic dAMP + H2O -> dAMP + H+  (cytoplasm)
   Genes: YALI0A08041g
   Note: Reaction included due to orthology with S. cerevisiae gene, added by getModelFromHomology

2. 3',5'-cyclic-nucleotide phosphodiesterase (y000035), EC 3.1.4.53
   3',5'-cyclic IMP + H2O -> H+ + IMP  (cytoplasm)
   Genes: YALI0A08041g
   Note: Reaction included due to orthology with S. cerevisiae gene, added by getModelFromHomology

3. 5'-nucleotidase (IMP) (y000077), EC 3.1.3.99
   H2O + IMP -> inosine + phosphate  (cytoplasm)
   Genes: YALI0E11913g
   Evidence: PMID 12735798
   Note: Reaction included due to orthology and bidirectional BLAST with S. cerevisiae gene, added by getModelFromHomology

4. inosine phosphorylase (y000951), EC 2.4.2.1
   inosine + phosphate <-> alpha-D-ribose 1-phosphate + hypoxanthine  (cytoplasm)
   Genes: YALI0F30129g
   Evidence: PMID 23670538
   Note: Reaction included due to orthology and bidirectional BLAST with S. cerevisiae gene, added by getModelFromHomology

5. phosphopentomutase (y000907), EC 5.4.2.2, 5.4.2.7
   alpha-D-ribose 1-phosphate <-> ribose-5-phosphate  (cytoplasm)
   Genes: YALI0E02090g or YALI0E02244g
   Note: Reaction included due to orthology and bidirectional BLAST with S. cerevisiae gene, added by getModelFromHomology

6. phosphoribosylpyrophosphate synthetase (y000916), EC 2.7.6.1
   ATP + ribose-5-phosphate -> AMP + H+ + PRPP  (cytoplasm)
   Genes: (YALI0E32351g and YALI0B00836g) or (YALI0F25047g and YALI0B13552g)
   Evidence: PMID 10212224
   Note: Reaction included due to orthology and bidirectional BLAST with S. cerevisiae gene, added by getModelFromHomology, manual curated grRules

7. adenine phosphoribosyltransferase (y000139), EC 2.4.2.7
   adenine + PRPP -> AMP + diphosphate  (cytoplasm)
   Genes: YALI0D05797g
   Evidence: PMID 9864350
   Note: Reaction included due to orthology with S. cerevisiae gene, added by getModelFromHomology

8. guanine phosphoribosyltransferase (y000527), EC 2.4.2.8
   guanine + PRPP -> diphosphate + GMP  (cytoplasm)
   Genes: YALI0E16753g
   Note: Reaction included due to orthology and bidirectional BLAST with S. cerevisiae gene, added by getModelFromHomology

9. guanylate kinase (y000528), EC 2.7.4.8
   ATP + GMP -> ADP + GDP  (cytoplasm)
   Genes: YALI0C16434g
   Note: Reaction included due to orthology with S. cerevisiae gene, added by getModelFromHomology

10. guanylate kinase (GMP:dATP) (y000529), EC 2.7.4.8
   dATP + GMP <-> dADP + GDP  (cytoplasm)
   Genes: YALI0C16434g
   Note: Reaction included due to orthology with S. cerevisiae gene, added by getModelFromHomology

11. nucleoside diphosphate kinase (y000796), EC 2.7.4.6
   ATP + dADP -> ADP + dATP  (cytoplasm)
   Genes: YALI0F09229g
   Note: Reaction included due to orthology with S. cerevisiae gene, added by getModelFromHomology

12. hypoxanthine phosphoribosyltransferase (Hypoxanthine) (y000562), EC 2.4.2.8
   hypoxanthine + PRPP -> diphosphate + IMP  (cytoplasm)
   Genes: YALI0E16753g
   Note: Reaction included due to orthology and bidirectional BLAST with S. cerevisiae gene, added by getModelFromHomology

13. adenylosuccinate synthase (y000153), EC 6.3.4.4
   GTP + IMP + L-aspartate -> adenylo-succinate + GDP + 2 H+ + phosphate  (cytoplasm)
   Genes: YALI0E28963g
   Note: Reaction included due to orthology and bidirectional BLAST with S. cerevisiae gene, added by getModelFromHomology

14. adenylosuccinate lyase (y000152), EC 4.3.2.2
   adenylo-succinate <-> AMP + fumarate  (cytoplasm)
   Genes: YALI0B17402g
   Note: Reaction included due to orthology and bidirectional BLAST with S. cerevisiae gene, added by getModelFromHomology

15. IMP dehydrogenase (y000565), EC 1.1.1.205
   H2O + IMP + NAD -> H+ + NADH + xanthosine-5-phosphate  (cytoplasm)
   Genes: YALI0D21530g
   Evidence: PMID 11003640
   Note: Reaction included due to orthology and bidirectional BLAST with S. cerevisiae gene, added by getModelFromHomology

16. GMP synthase (y000514), EC 6.3.5.2
   ATP + H2O + L-glutamine + xanthosine-5-phosphate -> AMP + diphosphate + GMP + 2 H+ + L-glutamate  (cytoplasm)
   Genes: YALI0B16104g
   Note: Reaction included due to orthology and bidirectional BLAST with S. cerevisiae gene, added by getModelFromHomology

17. inosine monophosphate cyclohydrolase (y000570), EC 2.1.2.3, 3.5.4.10
   phosphoribosyl-formamido-carboxamide <-> H2O + IMP  (cytoplasm)
   Genes: YALI0D24409g
   Note: Reaction included due to orthology and bidirectional BLAST with S. cerevisiae gene, added by getModelFromHomology

18. phosphoribosylpyrophosphate amidotransferase (y000915), EC 2.4.2.14
   H2O + L-glutamine + PRPP -> 5-phosphoribosylamine + diphosphate + L-glutamate  (cytoplasm)
   Genes: YALI0B15304g
   Note: Reaction included due to orthology and bidirectional BLAST with S. cerevisiae gene, added by getModelFromHomology

19. phosphoribosylglycinamidine synthetase (y000914), EC 6.3.3.1, 6.3.4.13
   5-phosphoribosylamine + ATP + L-glycine -> 5-phospho-ribosyl-glycineamide + ADP + H+ + phosphate  (cytoplasm)
   Genes: YALI0F21010g
   Note: Reaction included due to orthology and bidirectional BLAST with S. cerevisiae gene, added by getModelFromHomology

20. glycinamide ribotide transformylase (y000499), EC 2.1.2.2
   10-formyl-THF + 5-phospho-ribosyl-glycineamide -> 5'-phosphoribosyl-N-formylglycineamide + H+ + THF  (cytoplasm)
   Genes: YALI0D03069g
   Note: Reaction included due to orthology and bidirectional BLAST with S. cerevisiae gene, added by getModelFromHomology

21. 5'-phosphoribosylformyl glycinamidine synthetase (y000079), EC 6.3.5.3
   5'-phosphoribosyl-N-formylglycineamide + ATP + H2O + L-glutamine -> 5'-phosphoribosyl-N-formylglycineamidine + ADP + H+ + L-glutamate + phosphate  (cytoplasm)
   Genes: YALI0F30019g
   Note: Reaction included due to orthology and bidirectional BLAST with S. cerevisiae gene, added by getModelFromHomology

22. phopshoribosylaminoimidazole synthetase (y000855), EC 6.3.3.1, 6.3.4.13
   5'-phosphoribosyl-N-formylglycineamidine + ATP -> 5'-phosphoribosyl-5-aminoimidazole + ADP + 2 H+ + phosphate  (cytoplasm)
   Genes: YALI0F21010g
   Note: Reaction included due to orthology and bidirectional BLAST with S. cerevisiae gene, added by getModelFromHomology

23. phosphoribosylaminoimidazole-carboxylase (y000911), EC 4.1.1.21
   5'-phosphoribosyl-5-aminoimidazole + ATP + CO2 + H2O -> ADP + H+ + phosphate + phosphoribosyl-carboxy-aminoimidazole  (cytoplasm)
   Genes: YALI0B23188g
   Note: Reaction included due to orthology and bidirectional BLAST with S. cerevisiae gene, added by getModelFromHomology

24. phosphoribosyl amino imidazolesuccinocarbozamide synthetase (y000908), EC 6.3.2.6
   ATP + L-aspartate + phosphoribosyl-carboxy-aminoimidazole -> 5'-phosphoribosyl-4-(N-succinocarboxamide)-5-aminoimidazole + ADP + H+ + phosphate  (cytoplasm)
   Genes: YALI0E33033g
   Note: Reaction included due to orthology and bidirectional BLAST with S. cerevisiae gene, added by getModelFromHomology

25. adenylosuccinate lyase (AICAR) (y000151), EC 4.3.2.2
   5'-phosphoribosyl-4-(N-succinocarboxamide)-5-aminoimidazole -> AICAR + fumarate  (cytoplasm)
   Genes: YALI0B17402g
   Note: Reaction included due to orthology and bidirectional BLAST with S. cerevisiae gene, added by getModelFromHomology

26. phosphoribosylaminoimidazolecarboxamide formyltransferase (y000912), EC 2.1.2.3, 3.5.4.10
   10-formyl-THF + AICAR <-> phosphoribosyl-formamido-carboxamide + THF  (cytoplasm)
   Genes: YALI0D24409g
   Note: Reaction included due to orthology and bidirectional BLAST with S. cerevisiae gene, added by getModelFromHomology

27. glycinamide ribonucleotide transformylase (y200001), EC 2.1.2.-
   5-phospho-ribosyl-glycineamide + ATP + formate -> 5'-phosphoribosyl-N-formylglycineamide + ADP + phosphate  (cytoplasm)
   Genes: YALI0B23188g
   Note: Reaction curated by previous model reconstruction (iNL895, iYL619_PCP, etc.)

28. guanosine phosphorylase (y000949), EC 2.4.2.1
   guanosine + phosphate <-> alpha-D-ribose 1-phosphate + guanine  (cytoplasm)
   Genes: YALI0F30129g
   Evidence: PMID 23670538
   Note: Reaction included due to orthology and bidirectional BLAST with S. cerevisiae gene, added by getModelFromHomology

29. guanine deaminase (y000526), EC 3.5.4.3
   guanine + H+ + H2O -> 9H-xanthine + ammonium  (cytoplasm)
   Genes: YALI0E25740g
   Evidence: PMID 15565584
   Note: Reaction included due to orthology and bidirectional BLAST with S. cerevisiae gene, added by getModelFromHomology

30. xanthine dehydrogenase (y300031), EC 1.17.1.4
   9H-xanthine + H2O + NAD -> H+ + NADH + urate  (cytoplasm)
   Genes: YALI0A06974g
   Note: Manual curation from iYali4

31. urate oxidase (y300032), EC 1.7.3.3
   H2O + oxygen + urate -> hydrogen peroxide + 5-hydroxyisourate  (cytoplasm)
   Genes: YALI0F09251g
   Note: Manual curation from iYali4

32. hydroxyisourate hydrolase (y300033), EC 3.5.2.17
   H2O + 5-hydroxyisourate -> OHCU  (cytoplasm)
   Genes: YALI0F22605g
   Note: Manual curation from iYali4

33. OHCU decarboxylase (y300034), EC 4.1.1.97
   OHCU <-> allantoin + CO2  (cytoplasm)
   Genes: YALI0A01111g
   Note: Manual curation from iYali4

34. allantoinase, reaction (y000190), EC 3.5.2.5
   allantoin + H2O <-> allantoate + H+  (cytoplasm)
   Genes: YALI0F23243g
   Evidence: PMID 4604238
   Note: Reaction included due to orthology and bidirectional BLAST with S. cerevisiae gene, added by getModelFromHomology

35. allantoate amidinohydrolase (y000189), EC 3.5.3.4
   allantoate + H2O <-> urea + ureidoglycolic acid  (cytoplasm)
   Genes: YALI0D18337g
   Evidence: PMID 4604238
   Note: Reaction included due to orthology and bidirectional BLAST with S. cerevisiae gene, added by getModelFromHomology

36. ureidoglycolate hydrolase (y001076), EC 4.3.2.3
   2 H+ + H2O + ureidoglycolic acid -> 2 ammonium + CO2 + glyoxylate  (cytoplasm)
   Genes: YALI0F06710g
   Evidence: PMID 1776360
   Note: Reaction included due to orthology with S. cerevisiae gene, added by getModelFromHomology

37. 3',5'-cyclic-nucleotide phosphodiesterase (y000037), EC 3.1.4.53
   3',5'-cyclic CMP + H2O -> CMP + H+  (cytoplasm)
   Genes: YALI0A08041g
   Note: Reaction included due to orthology with S. cerevisiae gene, added by getModelFromHomology

38. adenosine kinase (y000142), EC 2.7.1.20
   adenosine + ATP -> ADP + AMP + H+  (cytoplasm)
   Genes: YALI0F23463g
   Note: Reaction included due to orthology and bidirectional BLAST with S. cerevisiae gene, added by getModelFromHomology

39. adenosine monophosphate deaminase (y000143), EC 3.5.4.6
   AMP + H+ + H2O -> ammonium + IMP  (cytoplasm)
   Genes: YALI0E11495g
   Note: Reaction included due to orthology and bidirectional BLAST with S. cerevisiae gene, added by getModelFromHomology

40. adenylate cyclase (y000147), EC 4.6.1.1
   ATP -> 3',5'-cyclic AMP + diphosphate  (cytoplasm)
   Genes: YALI0B18759g
   Note: Reaction included due to orthology with S. cerevisiae gene, added by getModelFromHomology

41. 3',5'-cyclic-nucleotide phosphodiesterase (y000033), EC 3.1.4.17, 3.1.4.53
   3',5'-cyclic AMP + H2O -> AMP + H+  (cytoplasm)
   Genes: YALI0A08041g or YALI0E32527g
   Note: Reaction included due to orthology with S. cerevisiae gene, added by getModelFromHomology

42. adenylate kinase (y000148), EC 2.7.4.3
   AMP + ATP -> 2 ADP  (cytoplasm)
   Genes: YALI0B00704g
   Note: Reaction included due to bidirectional BLAST with S. cerevisiae gene, added by getModelFromHomology

43. adenylate kinase (y000149), EC 2.7.4.10
   AMP + ATP -> 2 ADP  (mitochondrion)
   Genes: YALI0F26521g
   Note: Reaction included due to orthology and bidirectional BLAST with S. cerevisiae gene, added by getModelFromHomology

44. adenylate kinase (GTP) (y000150), EC 2.7.4.10
   AMP + GTP <-> ADP + GDP  (mitochondrion)
   Genes: YALI0F26521g
   Note: Reaction included due to orthology and bidirectional BLAST with S. cerevisiae gene, added by getModelFromHomology

45. ATP adenylyltransferase (y000222), EC 2.7.7.5, 2.7.7.53
   ADP + ATP + H+ -> P(1),P(4)-bis(5'-adenosyl) tetraphosphate + phosphate  (cytoplasm)
   Genes: YALI0F30349g
   Note: Reaction included due to orthology with S. cerevisiae gene, added by getModelFromHomology

46. Ap4A hydrolase (y000204), EC 3.6.1.29
   H2O + P(1),P(4)-bis(5'-adenosyl) tetraphosphate <-> 2 ADP + 2 H+  (cytoplasm)
   Genes: YALI0E32736g
   Note: Reaction curated in iYali4.0

47. ATPase, cytosolic (y000227), EC 3.6.1.5, 3.6.3.6
   ATP [cytoplasm] + H2O [cytoplasm] -> ADP [cytoplasm] + H+ [extracellular] + phosphate [cytoplasm]
   Genes: YALI0B22066g
   Evidence: PMID 10409709
   Note: Reaction included due to orthology and bidirectional BLAST with S. cerevisiae gene, added by getModelFromHomology, manual curated grRules

48. nucleoside diphosphatase (y000788), EC 3.6.1.5
   ADP + H2O -> AMP + H+ + phosphate  (cytoplasm)
   Genes: YALI0C19712g
   Evidence: PMID 10409709
   Note: Reaction included due to orthology and bidirectional BLAST with S. cerevisiae gene, added by getModelFromHomology

49. nucleoside diphosphatase (y000789), EC 3.6.1.5
   GDP + H2O -> GMP + H+ + phosphate  (cytoplasm)
   Genes: YALI0C19712g
   Evidence: PMID 10409709
   Note: Reaction included due to orthology and bidirectional BLAST with S. cerevisiae gene, added by getModelFromHomology

50. nucleoside diphosphatase (y000790), EC 3.6.1.5
   H2O + UDP -> H+ + phosphate + UMP  (cytoplasm)
   Genes: YALI0C19712g
   Evidence: PMID 10409709
   Note: Reaction included due to orthology and bidirectional BLAST with S. cerevisiae gene, added by getModelFromHomology

51. nucleoside diphosphate kinase (y000799), EC 2.7.4.6
   ATP + dTDP -> ADP + dTTP  (cytoplasm)
   Genes: YALI0F09229g
   Note: Reaction included due to orthology with S. cerevisiae gene, added by getModelFromHomology

52. nucleoside diphosphate kinase (y000800), EC 2.7.4.6
   ATP + GDP -> ADP + GTP  (cytoplasm)
   Genes: YALI0F09229g
   Note: Reaction included due to orthology with S. cerevisiae gene, added by getModelFromHomology

53. nucleoside diphosphate kinase (y000802), EC 2.7.4.6
   ATP + dIDP <-> ADP + dITP  (cytoplasm)
   Genes: YALI0F09229g
   Note: Reaction included due to orthology with S. cerevisiae gene, added by getModelFromHomology

54. 2'-Deoxyinosine-5'-triphosphate pyrophosphohydrolase (y300078), EC 3.6.1.19
   dITP + H2O -> diphosphate + H+ + 2'-deoxyinosine-5-phosphate  (cytoplasm)
   Genes: YALI0B22924g
   Note: Reaction included from KEGG

55. nucleoside diphosphate kinase (y000803), EC 2.7.4.6
   ATP + dUDP <-> ADP + dUTP  (cytoplasm)
   Genes: YALI0F09229g
   Note: Reaction included due to orthology with S. cerevisiae gene, added by getModelFromHomology

56. nucleoside triphosphatase (y000804), EC 3.6.1.5
   GTP + H2O -> GDP + H+ + phosphate  (cytoplasm)
   Genes: YALI0C19712g
   Evidence: PMID 10409709
   Note: Reaction included due to orthology and bidirectional BLAST with S. cerevisiae gene, added by getModelFromHomology

57. nucleoside-diphosphate kinase (ATP:UDP) (y000811), EC 2.7.4.6
   ATP + UDP -> ADP + UTP  (cytoplasm)
   Genes: YALI0F09229g
   Note: Reaction included due to orthology with S. cerevisiae gene, added by getModelFromHomology

58. nucleoside triphosphatase (y000805), EC 3.6.1.5
   H2O + UTP -> H+ + phosphate + UDP  (cytoplasm)
   Genes: YALI0C19712g
   Evidence: PMID 10409709
   Note: Reaction included due to orthology and bidirectional BLAST with S. cerevisiae gene, added by getModelFromHomology

59. phosphoglucomutase (y000888), EC 5.4.2.2
   D-glucose 6-phosphate <-> D-glucose 1-phosphate  (cytoplasm)
   Genes: YALI0E02090g
   Evidence: PMID 18042468, 8119301
   Note: Reaction included due to orthology and bidirectional BLAST with S. cerevisiae gene, added by getModelFromHomology

60. purine-nucleoside phosphorylase (y000943), EC 2.4.2.1, 2.4.2.28, 3.2.2.3
   nicotinamide ribose + phosphate -> alpha-D-ribose 1-phosphate + H+ + nicotinamide  (cytoplasm)
   Genes: YALI0F03597g and YALI0B13420g and YALI0F30129g
   Evidence: PMID 17482543
   Note: Reaction included due to orthology and bidirectional BLAST with S. cerevisiae gene, added by getModelFromHomology

61. guanosine phosphorylase (y000950), EC 2.4.2.1
   guanosine + phosphate <-> alpha-D-ribose 1-phosphate + guanine  (mitochondrion)
   Genes: YALI0F30129g
   Evidence: PMID 23670538
   Note: Reaction included due to orthology and bidirectional BLAST with S. cerevisiae gene, added by getModelFromHomology

62. pyruvate kinase (y000962), EC 2.7.1.40
   ADP + H+ + phosphoenolpyruvate -> ATP + pyruvate  (cytoplasm)
   Genes: YALI0F09185g
   Evidence: PMID 6185493
   Note: Reaction included due to orthology and bidirectional BLAST with S. cerevisiae gene, added by getModelFromHomology

63. ribonucleotide reductase (y000974), EC 1.17.4.1
   ADP + TRX1 -> dADP + H2O + TRX1 disulphide  (cytoplasm)
   Genes: YALI0B03630g or YALI0D03333g or YALI0F31735g

64. ribonucleotide reductase (y000975), EC 1.17.4.1
   ADP + TRX1 -> dADP + H2O + TRX1 disulphide  (nucleus)
   Genes: YALI0B03630g or YALI0D03333g or YALI0F31735g

65. ribonucleotide reductase (y000977), EC 1.17.4.1
   CDP + TRX1 -> dCDP + H2O + TRX1 disulphide  (nucleus)
   Genes: YALI0B03630g or YALI0D03333g or YALI0F31735g

66. ribonucleotide reductase (y000978), EC 1.17.4.1
   GDP + TRX1 -> dGDP + H2O + TRX1 disulphide  (cytoplasm)
   Genes: YALI0B03630g or YALI0D03333g or YALI0F31735g

67. deoxyguanylate kinase (dGMP:ATP) (y000330), EC 2.7.4.8
   ATP + dGMP <-> ADP + dGDP  (cytoplasm)
   Genes: YALI0C16434g
   Note: Reaction included due to orthology with S. cerevisiae gene, added by getModelFromHomology

68. nucleoside diphosphate kinase (y000798), EC 2.7.4.6
   ATP + dGDP -> ADP + dGTP  (cytoplasm)
   Genes: YALI0F09229g
   Note: Reaction included due to orthology with S. cerevisiae gene, added by getModelFromHomology

69. 2'-Deoxyguanosine 5'-triphosphate diphosphohydrolase (y300071), EC 3.6.1.19
   dGTP + H2O -> dGMP + diphosphate + H+  (cytoplasm)
   Genes: YALI0B22924g
   Note: Reaction included from KEGG

70. ribonucleotide reductase (y000979), EC 1.17.4.1
   GDP + TRX1 -> dGDP + H2O + TRX1 disulphide  (nucleus)
   Genes: YALI0B03630g or YALI0D03333g or YALI0F31735g

71. sulfate adenylyltransferase (y001025), EC 2.7.7.4
   ATP + H+ + sulphate -> 5'-adenylyl sulfate + diphosphate  (cytoplasm)
   Genes: YALI0B08184g
   Evidence: PMID 197388
   Note: Reaction included due to orthology and bidirectional BLAST with S. cerevisiae gene, added by getModelFromHomology

72. adenylyl-sulfate kinase (y000154), EC 2.7.1.25
   5'-adenylyl sulfate + ATP -> 3'-phospho-5'-adenylyl sulfate + ADP + H+  (cytoplasm)
   Genes: YALI0E00418g
   Evidence: PMID 1654509
   Note: Reaction included due to orthology with S. cerevisiae gene, added by getModelFromHomology

73. ADP-ribose ribophosphohydrolase (y200019), EC 3.6.1.13
   H2O + ADP-ribose -> AMP + 2 H+ + ribose-5-phosphate  (cytoplasm)
   Genes: YALI0F26125g
   Note: Reaction curated by previous model reconstruction (iNL895, iYL619_PCP, etc.)

74. GTP diphosphohydrolase (diphosphate-forming); (y300060), EC 3.6.1.19
   GTP + H2O -> diphosphate + GMP + H+  (cytoplasm)
   Genes: YALI0B22924g
   Note: Reaction included from KEGG

75. GTP diphosphate-lyase (cyclizing; 3',5'-cyclic-GMP-forming) (y300061), EC 4.6.1.1
   GTP + H2O -> 3',5'-cyclic GMP + diphosphate + H+  (cytoplasm)
   Genes: YALI0B18759g
   Note: Reaction included from KEGG

76. 3',5'-cyclic-nucleotide phosphodiesterase (y000036), EC 3.1.4.53
   3',5'-cyclic GMP + H2O -> GMP + H+  (cytoplasm)
   Genes: YALI0A08041g
   Note: Reaction included due to orthology with S. cerevisiae gene, added by getModelFromHomology

77. nucleoside diphosphatase (y000792), EC 3.6.1.5
   CDP + H2O -> CMP + H+ + phosphate  (cytoplasm)
   Genes: YALI0C19712g
   Note: Reaction included due to orthology and bidirectional BLAST with S. cerevisiae gene, added by getModelFromHomology

78. nucleoside diphosphatase (y000793), EC 3.6.1.5
   H2O + IDP -> H+ + IMP + phosphate  (cytoplasm)
   Genes: YALI0C19712g
   Note: Reaction included due to orthology and bidirectional BLAST with S. cerevisiae gene, added by getModelFromHomology

79. nucleoside diphosphate kinase (y000795), EC 2.7.4.6
   ATP + CDP -> ADP + CTP  (cytoplasm)
   Genes: YALI0F09229g
   Note: Reaction included due to orthology with S. cerevisiae gene, added by getModelFromHomology

80. nucleoside triphosphatase (y000806), EC 3.6.1.5
   CTP + H2O -> CDP + H+ + phosphate  (cytoplasm)
   Genes: YALI0C19712g
   Note: Reaction included due to orthology and bidirectional BLAST with S. cerevisiae gene, added by getModelFromHomology

81. ribonucleotide reductase (y000976), EC 1.17.4.1
   CDP + TRX1 -> dCDP + H2O + TRX1 disulphide  (cytoplasm)
   Genes: YALI0B03630g or YALI0D03333g or YALI0F31735g

82. nucleoside diphosphate kinase (y000797), EC 2.7.4.6
   ATP + dCDP -> ADP + dCTP  (cytoplasm)
   Genes: YALI0F09229g
   Note: Reaction included due to orthology with S. cerevisiae gene, added by getModelFromHomology

83. nucleoside diphosphate kinase (y000801), EC 2.7.4.6
   ATP + IDP -> ADP + ITP  (cytoplasm)
   Genes: YALI0F09229g
   Note: Reaction included due to orthology with S. cerevisiae gene, added by getModelFromHomology

84. nucleoside triphosphatase (y000807), EC 3.6.1.5
   H2O + ITP -> H+ + IDP + phosphate  (cytoplasm)
   Genes: YALI0C19712g
   Note: Reaction included due to orthology and bidirectional BLAST with S. cerevisiae gene, added by getModelFromHomology

85. Inosine 5'-triphosphate pyrophosphohydrolase (y300070), EC 3.6.1.19
   H2O + ITP -> diphosphate + H+ + IMP  (cytoplasm)
   Genes: YALI0B22924g
   Note: Reaction included from KEGG

Genes: YALI0A08041g, YALI0E32527g, YALI0E11913g, YALI0F30019g, YALI0D05797g, YALI0F23463g, YALI0E11495g, YALI0B18759g, YALI0B00704g, YALI0F26521g, YALI0B17402g, YALI0E28963g, YALI0E00418g, YALI0D18337g, YALI0F23243g, YALI0E32736g, YALI0F30349g, YALI0B22066g, YALI0C16434g, YALI0D03069g, YALI0B16104g, YALI0E25740g, YALI0E16753g, YALI0D21530g, YALI0D24409g, YALI0C19712g, YALI0F09229g, YALI0F21010g, YALI0E02090g, YALI0E02244g, YALI0E33033g, YALI0B23188g, YALI0B15304g, YALI0E32351g, YALI0B00836g, YALI0F25047g, YALI0B13552g, YALI0F03597g, YALI0B13420g, YALI0F30129g, YALI0F09185g, YALI0B03630g, YALI0D03333g, YALI0F31735g, YALI0B08184g, YALI0F06710g, YALI0F26125g, YALI0A06974g, YALI0F09251g, YALI0F22605g, YALI0A01111g, YALI0B22924g